One subsystem of 837.83 (emmamglass/PATHGENN), a genome-scale metabolic model of Porphyromonas gingivalis: 5 reactions and 9 genes.
The model file names no subsystems; reactions are grouped by the subsystem or pathway that their identifiers have in BiGG, VMH, KEGG or MetaCyc, so a group may be only a fragment of its pathway.
Gene identifiers with a prefix, such as pgi:PG_0692, appear to be sequence matches in KEGG and can belong to other species.

1. Vinylacetyl-CoA delta3-delta2-isomerase, EC 5.3.3.3
   3-Butenoyl-CoA <=> Crotonyl-CoA  (cytosol)
   Genes: pgi:PG_0692

2. Succinate-Semialdehyde:Nadp+ Oxidoreductase (Coa-Acylating), EC 1.2.1.76
   NADPH + H+ + Succinyl-CoA <=> NADP + CoA + 4-Oxobutanoate  (cytosol)
   Genes: pgi:PG_0687

3. 4-Hydroxybutanoate:NAD+ oxidoreductase, EC 1.1.1.61, 1.2.1.16
   4-Oxobutanoate + NADH + H+ <=> 4-Hydroxybutanoate + NAD  (cytosol)
   Genes: pgi:PG_0689

4. RXN-8889, EC 2.8.3.-
   Acetyl-CoA + 4-Hydroxybutanoate <=> 4-Hydroxybutyryl-CoA + Acetate  (cytosol)
   Genes: pgi:PG_0690 or pcag:NCTC12856_01248 or med:MELS_0437 or pgi:PG_1956

5. Butanoyl-CoA:acetate CoA-transferase, EC 2.8.3.8
   Acetate + Butyryl-CoA <=> Butyrate + Acetyl-CoA  (cytosol)
   Genes: pgi:PG_1066 or pgi:PG_1075

Subsystem: Butanoate metabolism